A KEGG organism pathway
Organism: Corynebacterium pseudotuberculosis I19 (Prokaryotes > Bacteria > Actinomycetota > Corynebacterium)
The steps and any description are KEGG's general ones. This genome's genes are matched to them by orthology.

Reactions:
- Nitrite => Nitric oxide. Nitric oxide + H2O + Ferricytochrome c <=> Nitrite + Ferrocytochrome c + H+ (R00783, EC 1.7.2.1). Catalysed by nitrite reductase (NO-forming): CPI19_02820.
- Nitrite => Nitric oxide. Nitric oxide + H2O + Oxidized azurin <=> Nitrite + Reduced azurin + H+ (R00785, EC 1.7.2.1). Catalysed by nitrite reductase (NO-forming): CPI19_02820.
- Nitric oxide => Nitrous oxide. 2 Nitric oxide + 2 Ferrocytochrome c + 2 H+ <=> Nitrous oxide + 2 Ferricytochrome c + H2O (R00294, EC 1.7.2.5). Catalysed by nitric oxide reductase subunit B: CPI19_00655.
- Nitrite => Ammonia. Ammonia + 2 H2O + 6 Ferricytochrome c <=> Nitrite + 6 Ferrocytochrome c + 6 H+ (R05712, EC 1.7.2.2). Catalysed by nitrite reductase (cytochrome c-552): CPI19_09355; cytochrome c nitrite reductase small subunit: nrfH (CPI19_09360).
- Ammonia => L-Glutamine. ATP + L-Glutamate + Ammonia <=> ADP + Orthophosphate + L-Glutamine (R00253, EC 6.3.1.2). Catalysed by glutamine synthetase: CPI19_04055, glnA (CPI19_04235).
- L-Glutamate <=> Ammonia. L-Glutamate + NADP+ + H2O <=> 2-Oxoglutarate + Ammonia + NADPH + H+ (R00248, EC 1.4.1.4). Catalysed by glutamate dehydrogenase (NADP+): CPI19_04750.
- CO2 => HCO3-. HCO3- + H+ <=> CO2 + H2O (R10092, EC 4.2.1.1). Catalysed by carbonic anhydrase: CPI19_02935, CPI19_08960.
- 2-Nitropropane => Nitrite. Ethylnitronate + Oxygen + Reduced FMN <=> Acetaldehyde + Nitrite + FMN + H2O (R00025, EC 1.13.12.16). Catalysed by nitronate monooxygenase: CPI19_08005.

This pathway is Nitrogen metabolism - Corynebacterium pseudotuberculosis I19.
KEGG pathway cpx00910
Class: Metabolism > Energy metabolism

The biological process of the nitrogen cycle is a complex interplay among different microorganisms catalyzing different reactions, where nitrogen is found in various oxidation states ranging from +5 in nitrate to -3 in ammonia. The core nitrogen cycle involves four reduction pathways and two oxidation pathways. Nitrogen fixation is the process of reducing atmospheric molecular nitrogen to ammonia, a biologically useful reduced form incorporated into amino acids and other vital compounds. The ability of fixing atmospheric nitrogen by the nitrogenase enzyme complex is present in restricted prokaryotes (diazotrophs). The other reduction pathways are assimilatory nitrate reduction and dissimilatory nitrate reduction both for conversion to ammonia, and denitrification. Denitrification is a respiration in which nitrate or nitrite is reduced as a terminal electron acceptor under low oxygen or anoxic conditions, producing gaseous nitrogen compounds (N2, NO and N2O) to the atmosphere. The two oxidation pathways are nitrification and anaerobic ammonium oxidation (anammox). Nitrification is the oxidation of ammonia (NH3) with oxygen into nitrite followed by the oxidation of nitrite into nitrate. The first step is performed by ammonia-oxidizing microorganisms (e.g., Nitrosomonas and Nitrosococcus) and the second step by nitrite-oxidizing microorganisms (e.g., Nitrobacter). Anammox is a biochemical process of oxidizing ammonium (NH4+) into dinitrogen gas (N2) using nitrite as an electron acceptor. It occurs in the anammoxosome, a membrane bound compartment inside the cytoplasm, of anammox bacteria (e.g., Planctomycetes).
